SRR9275525.asm1 (Gibbons-Lab/2021_microbiome_course_data): Transport, solvent extrusion
Organism: an organism or community that the file does not name
3 reactions and 2 genes.
The model file names no subsystems; reactions are grouped by the subsystem or pathway that their identifiers have in BiGG, VMH, KEGG or MetaCyc, so a group may be only a fragment of its pathway.

1. Chloramphenicol extrusion via ABC system
   ATP [cytosol] + Chloramphenicol [cytosol] + H2O [cytosol] -> ADP [cytosol] + Chloramphenicol [extracellular space] + H+ [cytosol] + Phosphate [cytosol]
   Genes: k141_28_18

2. Formaldehyde extrusion  pp
   Formaldehyde [cytosol] + H+ [periplasm] -> Formaldehyde [periplasm] + H+ [cytosol]
   Genes: k141_33_68

3. Phenylethanol extrusiont via ABC system
   ATP [cytosol] + H2O [cytosol] + Phenylethyl alcohol [cytosol] -> ADP [cytosol] + H+ [cytosol] + Phenylethyl alcohol [extracellular space] + Phosphate [cytosol]
   Genes: k141_28_18